Flavonoid, isoflavonoid, and polyphenol metabolism in Staphylococcus epidermidis NIHLM021
Subsystem of AGORA2 Staphylococcus epidermidis NIHLM021, a genome-scale metabolic model of Staphylococcus epidermidis NIHLM021, version 2.01. It holds 17 reactions and 16 genes.

reaction | equation | compartment | EC | gene rule | PMID
AMZMT: S-Adenosyl-L-methionine:zymosterol C-methyltransferase | S-Adenosyl-L-methionine + zymosterol <-> S-Adenosyl-L-homocysteine + Fecosterol + H+ | cytosol | - | EQW00_RS07065 [WP_000282655.1] or HMPREF9982_RS03915 | -
CARTNLMT: S-Adenosyl-L-methionine: Cycloartenol Methyltransferase | S-Adenosyl-L-methionine + Cycloartenol <-> 24-Methylenecycloartanol + S-Adenosyl-L-homocysteine + H+ | cytosol | - | EQW00_RS07065 [WP_000282655.1] or HMPREF9982_RS03915 | -
MDHHTMT: S-adenosyl-L-methionine:16-methoxy-2,3-dihydro-3-hydroxytabersonine N-methyltransferase | 16-Methoxy-2,3-dihydro-3-hydroxytabersonine + S-Adenosyl-L-methionine <-> S-Adenosyl-L-homocysteine + Deacetoxyvindoline + H+ | cytosol | - | HMPREF9982_RS05975 or panB [WP_001830671.1] | -
DOLH: Deoxylimonate A-ring-lactonohydrolase | Deoxylimonate + H2O <-> Deoxylimononic acid D-ring-lactone + H+ | cytosol | - | WP_002484455.1 or WP_002500034.1 or HMPREF9982_RS04630 or HMPREF9982_RS11535 | -
GCNCNR: Gamma-Coniceine reductase | gamma-Coniceine + NADPH <-> Coniine + NADP+ | cytosol | - | WP_002438089.1 | -
HCCOAHCLT: hydroxycinnamoyl-CoA:anthocyanidin 3,5-diglucoside 5-O-glucoside-6-O-hydroxycinnamoyltransferase | Caffeoyl-CoA + Pelargonidin 3,5-di-beta-D-glucoside <-> CoA + H+ + Pelargonidin 3-glucoside 5-caffeoylglucoside | cytosol | - | HMPREF9982_RS01215 | -
HCCOAHCMLT: hydroxycinnamoyl-CoA:anthocyanidin 3,5-diglucoside 5-O-glucoside-6-O-hydroxycinnamoyltransferase | Caffeoyl-CoA + Delphinidin 3,5-diglucoside <-> CoA + Delphinidin 3-glucoside 5-caffoyl-glucoside + H+ | cytosol | - | HMPREF9982_RS01215 | -
HCCOAHCT: hydroxycinnamoyl-CoA:anthocyanidin 3,5-diglucoside 5-O-glucoside-6-O-hydroxycinnamoyltransferase | 4-coumaroyl-CoA(4-) + Pelargonidin 3,5-di-beta-D-glucoside <-> Pelargonidin 3-O-beta-D-glucoside 5-O-(6-coumaroyl-beta-D-glucoside) + CoA | cytosol | - | HMPREF9982_RS01215 | -
HCLCOAHCT: hydroxycinnamoyl-CoA:anthocyanidin 3,5-diglucoside 5-O-glucoside-6-O-hydroxycinnamoyltransferase | 4-coumaroyl-CoA(4-) + Delphinidin 3,5-diglucoside <-> Delphinidin 3-O-beta-D-glucoside 5-O-(6-coumaroyl-beta-D-glucoside) + CoA | cytosol | - | HMPREF9982_RS01215 | -
HCMLCOAHCLT: hydroxycinnamoyl-CoA:anthocyanidin 3,5-diglucoside 5-O-glucoside-6-O-hydroxycinnamoyltransferase | Caffeoyl-CoA + Cyanin <-> Cyanidin 3-glucoside 5-caffeoylglucoside + CoA + H+ | cytosol | - | HMPREF9982_RS01215 | -
HCMLCOAHCT: hydroxycinnamoyl-CoA:anthocyanidin 3,5-diglucoside 5-O-glucoside-6-O-hydroxycinnamoyltransferase | 4-coumaroyl-CoA(4-) + Cyanin <-> Cyanidin 3-O-beta-D-glucoside 5-O-(6-coumaroyl-beta-D-glucoside) + CoA | cytosol | - | HMPREF9982_RS01215 | -
MBFRLAAH: 4-Methylumbelliferyl-acetate acylhydrolase | 4-Methylumbelliferyl acetate + H2O <-> Acetate + H+ + Hymecromone | cytosol | - | EQW00_RS09080 [WP_001832657.1] | -
MNDLTOR: (R)-mandelate:NAD+ 2-oxidoreductase | NAD+ + (R)-Mandelate <-> Benzoylformate + H+ + NADH | cytosol | - | EQW00_RS07295 [WP_001831123.1] or HMPREF9982_RS04125 | -
RCTRNLOR: (R)-(+)-Citronellal:NAD+ Oxidoreductase | H2O + NAD+ + (R)-(+)-Citronellal <-> Citronellate + 2 H+ + NADH | cytosol | - | EQW00_RS07295 [WP_001831123.1] or HMPREF9982_RS04125 | -
SCTRNLOR: (S)-(-)-Citronellal:NAD+ Oxidoreductase | H2O + NAD+ + (S)-3,7-Dimethyloct-6-enal <-> Citronellate + 2 H+ + NADH | cytosol | - | EQW00_RS07295 [WP_001831123.1] or HMPREF9982_RS04125 | -
VXNTHNNI: violaxanthin-neoxanthin isomerase (epoxide-opening) | Violaxanthin <-> Neoxanthin | cytosol | - | HMPREF9982_RS06605 or WP_002468863.1 or WP_002487920.1 | -
VXTHNNXI: violaxanthin-neoxanthin isomerase (epoxide-opening) | 9-cis-Neoxanthin <-> 9-cis-Violaxanthin | cytosol | - | WP_002487920.1 or HMPREF9982_RS06605 or WP_002468863.1 | -

Genes: EQW00_RS07065, HMPREF9982_RS03915, WP_002484455.1, WP_002500034.1, HMPREF9982_RS04630, HMPREF9982_RS11535, WP_002438089.1, HMPREF9982_RS01215, EQW00_RS09080, HMPREF9982_RS05975, panB, EQW00_RS07295, HMPREF9982_RS04125, HMPREF9982_RS06605, WP_002468863.1, WP_002487920.1